Cardiolipin Biosynthesis CL(16:0/16:1(9Z)/22:6(4Z,7Z,10Z,13Z,16Z,19Z)/20:5(5Z,8Z,11Z,14Z,17Z)) (SMP0223781)

Organism: Homo sapiens
Category: Metabolite Pathway / Metabolic

Description
Cardiolipin (CL) is an important component of the inner mitochondrial membrane where it constitutes about 20% of the total lipid composition. It is essential for the optimal function of numerous enzymes that are involved in mitochondrial energy metabolism (Wikipedia). Cardiolipin biosynthesis occurs mainly in the mitochondria, but there also exists an alternative synthesis route for CDP-diacylglycerol that takes place in the endoplasmic reticulum. This second route may supplement this pathway. All membrane-localized enzymes are coloured dark green in the image. First, dihydroxyacetone phosphate (or glycerone phosphate) from glycolysis is used by the cytosolic enzyme glycerol-3-phosphate dehydrogenase [NAD(+)] to synthesize sn-glycerol 3-phosphate. Second, the mitochondrial outer membrane enzyme glycerol-3-phosphate acyltransferase esterifies an acyl-group to the sn-1 position of sn-glycerol 3-phosphate to form 1-acyl-sn-glycerol 3-phosphate (lysophosphatidic acid or LPA). Third, the enzyme 1-acyl-sn-glycerol-3-phosphate acyltransferase converts LPA into phosphatidic acid (PA or 1,2-diacyl-sn-glycerol 3-phosphate) by esterifying an acyl-group to the sn-2 position of the glycerol backbone. PA is then transferred to the inner mitochondrial membrane to continue cardiolipin synthesis. Fourth, magnesium-dependent phosphatidate cytidylyltransferase catalyzes the conversion of PA into CDP-diacylglycerol. Fifth, CDP-diacylglycerol--glycerol-3-phosphate 3-phosphatidyltransferase synthesizes phosphatidylglycerophosphate (PGP). Sixth, phosphatidylglycerophosphatase and protein-tyrosine phosphatase dephosphorylates PGP to form phosphatidylglycerol (PG). Last, cardiolipin synthase catalyzes the synthesis of cardiolipin by transferring a phosphatidyl group from a second CDP-diacylglycerol to PG. It requires a divalent metal cation cofactor.

Reactions among these elements
1. Dihydroxyacetone phosphate + NADH => Glycerol 3-phosphate + NAD; catalysed by Glycerol-3-phosphate dehydrogenase [NAD(+)], cytoplasmic (GPD1)

Proteins
Glycerol-3-phosphate dehydrogenase [NAD(+)], cytoplasmic (GPD1, P21695); 1-Acyl-sn-glycerol-3-phosphate acyltransferase epsilon (AGPAT5, Q9NUQ2); Phosphatidate cytidylyltransferase 2 (CDS2, O95674); CDP-diacylglycerol--glycerol-3-phosphate 3-phosphatidyltransferase, mitochondrial (PGS1, Q32NB8); Phosphatidylglycerophosphatase and protein-tyrosine phosphatase 1 (PTPMT1, Q8WUK0); Cardiolipin synthase (CRLS1, Q9UJA2); Glycerol-3-phosphate acyltransferase

Genes in the diagram
GPAM

Metabolites
CDP-DG(14:0/14:0); CDP-DG(16:0/14:0); Coenzyme A; Cytidine monophosphate; Cytidine triphosphate; Dihydroxyacetone phosphate; Glycerol 3-phosphate; Hydrogen Ion; LysoPA(16:0/0:0); NAD; NADH; Oleoyl-CoA; PA(16:0/14:0); PG(16:0/16:0); PGP(16:0/14:0); Phosphate; Pyrophosphate; Tetradecanoyl-CoA ; Water

References
PMID 16678169, PMID 21173190, PMID 22409430, PMID 16460752, PMID 24549054, PMID 7772607, PMID 14702039, PMID 17974005